Pathway: Biosynthesis of nucleotide sugars - Streptomyces glycanivorans
KEGG pathway sgly01250
Organism: Streptomyces glycanivorans (Prokaryotes > Bacteria > Actinomycetota > Streptomyces)
Derived from the reference map by orthology, which does not show that the pathway is active here.
Only part of this genome's gene assignments is listed here.
Class: Pathway map

[UDP-GlcNAc biosynthesis, prokaryotes, Fru-6P => UDP-GlcNAc (module M00909, complete in this genome)]
1. D-Fructose 6-phosphate => D-Glucosamine 6-phosphate. L-Glutamine + D-Fructose 6-phosphate <=> L-Glutamate + D-Glucosamine 6-phosphate (R00768, EC 2.6.1.16). Catalysed by glutamine---fructose-6-phosphate transaminase (isomerizing): glmS (P8A20_14180), glmS (P8A20_23165).
2. D-Glucosamine 6-phosphate => alpha-D-Glucosamine 1-phosphate. alpha-D-Glucosamine 1-phosphate <=> D-Glucosamine 6-phosphate (R02060, EC 5.4.2.10). Catalysed by phosphoglucosamine mutase: glmM (P8A20_14205).
3. alpha-D-Glucosamine 1-phosphate => N-Acetyl-alpha-D-glucosamine 1-phosphate. Acetyl-CoA + alpha-D-Glucosamine 1-phosphate <=> CoA + N-Acetyl-alpha-D-glucosamine 1-phosphate (R05332, EC 2.3.1.157). Catalysed by bifunctional UDP-N-acetylglucosamine pyrophosphorylase / glucosamine-1-phosphate N-acetyltransferase: glmU (P8A20_21220).
4. N-Acetyl-alpha-D-glucosamine 1-phosphate => UDP-N-acetyl-alpha-D-glucosamine. UTP + N-Acetyl-alpha-D-glucosamine 1-phosphate <=> Diphosphate + UDP-N-acetyl-alpha-D-glucosamine (R00416, EC 2.7.7.23). Catalysed by bifunctional UDP-N-acetylglucosamine pyrophosphorylase / glucosamine-1-phosphate N-acetyltransferase: glmU.

[UDP-Glc biosynthesis, Glc => UDP-Glc (module M00549, complete in this genome)]
1. alpha-D-Glucose => alpha-D-Glucose 6-phosphate. ATP + alpha-D-Glucose <=> ADP + alpha-D-Glucose 6-phosphate (R01786, EC 2.7.1.2). Catalysed by glucokinase: P8A20_06265.
2. alpha-D-Glucose 6-phosphate => D-Glucose 1-phosphate. D-Glucose 1-phosphate <=> alpha-D-Glucose 6-phosphate (R00959, EC 5.4.2.2). Catalysed by phosphoglucomutase: pgm (P8A20_34785).
3. D-Glucose 1-phosphate => UDP-glucose. UTP + D-Glucose 1-phosphate <=> Diphosphate + UDP-glucose (R00289, EC 2.7.7.9). Catalysed by UTP--glucose-1-phosphate uridylyltransferase: galU (P8A20_20860).

[dTDP-L-Rha biosynthesis, Glc-1P => dTDP-L-Rha (module M00793, complete in this genome)]
1. D-Glucose 1-phosphate => dTDP-glucose. Reaction R02328.
2. dTDP-glucose => dTDP-4-oxo-6-deoxy-D-glucose. dTDP-glucose <=> dTDP-4-oxo-6-deoxy-D-glucose + H2O (R06513, EC 4.2.1.46). Catalysed by dTDP-glucose 4,6-dehydratase: rfbB (P8A20_24245).
3. dTDP-4-oxo-6-deoxy-D-glucose <=> dTDP-4-dehydro-beta-L-rhamnose (R06514, EC 5.1.3.13). Catalysed by dTDP-4-dehydrorhamnose 3,5-epimerase: rfbC (P8A20_24260).
4. dTDP-4-dehydro-beta-L-rhamnose => dTDP-L-rhamnose. dTDP-L-rhamnose + NADP+ <=> dTDP-4-dehydro-beta-L-rhamnose + NADPH + H+ (R02777, EC 1.1.1.133). Catalysed by dTDP-4-dehydrorhamnose reductase: rfbD (P8A20_24250).

[UDP-Gal biosynthesis, Gal => UDP-Gal (module M00554, complete in this genome)]
1. alpha-D-Galactose => alpha-D-Galactose 1-phosphate. ATP + alpha-D-Galactose <=> ADP + alpha-D-Galactose 1-phosphate (R01092, EC 2.7.1.6). Catalysed by galactokinase: galK (P8A20_21155).
2. alpha-D-Galactose 1-phosphate => UDP-alpha-D-galactose. UDP-glucose + alpha-D-Galactose 1-phosphate <=> D-Glucose 1-phosphate + UDP-alpha-D-galactose (R00955, EC 2.7.7.12). Catalysed by UDPglucose--hexose-1-phosphate uridylyltransferase: galT (P8A20_21145).

[GDP-Man biosynthesis, Fru-6P => GDP-Man (module M01000, complete in this genome)]
1. D-Fructose 6-phosphate <=> D-Mannose 6-phosphate. D-Mannose 6-phosphate <=> D-Fructose 6-phosphate (R00772, EC 5.3.1.8). Catalysed by mannose-6-phosphate isomerase: manA (P8A20_21805).
2. D-Mannose 6-phosphate <=> D-Mannose 1-phosphate (R01818, EC 5.4.2.8). Catalysed by phosphomannomutase: P8A20_21790.
3. D-Mannose 1-phosphate => GDP-mannose. Reaction R00885.

[Further reactions]
- GDP-mannose => GDP-4-dehydro-6-deoxy-D-mannose. GDP-mannose <=> GDP-4-dehydro-6-deoxy-D-mannose + H2O (R00888, EC 4.2.1.47). Catalysed by GDPmannose 4,6-dehydratase: gmd (P8A20_07905).
- 3-Deoxy-D-manno-octulosonate => CMP-3-deoxy-D-manno-octulosonate. CTP + 3-Deoxy-D-manno-octulosonate <=> Diphosphate + CMP-3-deoxy-D-manno-octulosonate (R03351, EC 2.7.7.38). Catalysed by 3-deoxy-manno-octulosonate cytidylyltransferase (CMP-KDO synthetase): P8A20_07275.
- dTDP-6-deoxy-beta-L-talose <=> dTDP-L-rhamnose (R10279, EC 5.1.3.25). Catalysed by dTDP-L-rhamnose 4-epimerase: P8A20_34690.
- alpha-D-Glucose 6-phosphate <=> D-Fructose 6-phosphate (R13199, EC 5.3.1.9). Catalysed by glucose-6-phosphate isomerase: pgi (P8A20_27995).
- D-Fructose => D-Fructose 6-phosphate. ATP + D-Fructose <=> ADP + D-Fructose 6-phosphate (R00760, EC 2.7.1.4). Catalysed by fructokinase: P8A20_34345.

[Modules complete in this genome]
- UDP-Glc biosynthesis, Glc => UDP-Glc (M00549)
- UDP-Gal biosynthesis, Gal => UDP-Gal (M00554)
- dTDP-L-Rha biosynthesis, Glc-1P => dTDP-L-Rha (M00793)
- UDP-GlcNAc biosynthesis, prokaryotes, Fru-6P => UDP-GlcNAc (M00909)
- UDP-MurNAc biosynthesis, Fru-6P => UDP-MurNAc (M00995)
- GDP-Man biosynthesis, Fru-6P => GDP-Man (M01000)
